filtered-Reactions.tbl (DriesClose/Validation-PaRMMoSaHN): L-cysteine biosynthesis III (from L-homocysteine)
Organism: an organism or community that the file does not name
6 reactions and 7 genes.

1. L-cystathionine cysteine-lyase (deaminating; 2-oxobutanoate-forming) (rxn00742_c0), EC 4.4.1.1, 4.2.1.15
   H2O + Cystathionine => NH3 + 2-Oxobutyrate + L-Cysteine  (cytosol)
   Genes: HFBJIN_01355 or HFBJIN_01360 or HFBJIN_03410

2. L-Cysteine hydrogen-sulfide-lyase (deaminating; pyruvate-forming) (rxn00566_c0), EC 4.4.1.1, 4.2.1.15
   H2O + L-Cysteine => H+ + Pyruvate + NH3 + H2S  (cytosol)
   Genes: HFBJIN_01355 or HFBJIN_01360 or HFBJIN_03410

3. L-Cystine L-Cysteine-lyase (deaminating) (rxn01735_c0), EC 4.4.1.1, 4.2.1.15
   H2O + L-Cystine <=> Pyruvate + NH3 + Thiocysteine  (cytosol)
   Genes: HFBJIN_01355 or HFBJIN_01360 or HFBJIN_03410

4. Selenomethionine methanethiol-lyase (deaminating) (rxn03263_c0), EC 4.4.1.11
   H2O + Selenomethionine <=> NH3 + 2-Oxobutyrate + Methaneselenol  (cytosol)
   Genes: HFBJIN_01355 or HFBJIN_01360 or HFBJIN_03310 or HFBJIN_03375 or HFBJIN_03410 or HFBJIN_04290 or HFBJIN_18215

5. Selenocystathionine Lysteine-lyase (deaminating) (rxn03374_c0), EC 4.4.1.1, 4.2.1.15
   H2O + Selenocystathionine <=> NH3 + 2-Oxobutyrate + Selenocysteine  (cytosol)
   Genes: HFBJIN_01355 or HFBJIN_01360 or HFBJIN_03410

6. 2-Aminobut-2-enoate aminohydrolase (spontaneous) (rxn14167_c0), EC 4.4.1.2
   H2O + 2-Aminobut-2-enoate => NH3 + 2-Oxobutyrate  (cytosol)
   Genes: HFBJIN_01355 or HFBJIN_01360 or HFBJIN_03310 or HFBJIN_03375 or HFBJIN_03410 or HFBJIN_04290 or HFBJIN_18215

Genes: HFBJIN_01355, HFBJIN_01360, HFBJIN_03410, HFBJIN_03310, HFBJIN_03375, HFBJIN_04290, HFBJIN_18215